One subsystem of 1262888.0 (lanl/friendlyNets), a genome-scale metabolic model of Eubacterium sp. CAG:274: 5 reactions and 2 genes.
The model file names no subsystems; reactions are grouped by the subsystem or pathway that their identifiers have in BiGG, VMH, KEGG or MetaCyc, so a group may be only a fragment of its pathway.

reaction | equation | compartment | EC | gene rule | PMID
sn-Glycero-3-phosphocholine glycerophosphohydrolase | Glycerophosphocholine + H2O → Choline + H+ + Glycerol-3-phosphate | cytosol | 3.1.4.2, 3.1.4.46 | CDC19349.1 | -
sn-Glycerol-3-phosphate:NADP+ 2-oxidoreductase | NADP + Glycerol-3-phosphate ⇌ NADPH + H+ + Glycerone-phosphate | cytosol | 1.1.1.94 | CDC20668.1 | -
sn-Glycerol-3-phosphate:NAD+ 2-oxidoreductase | NAD + Glycerol-3-phosphate ⇌ NADH + H+ + Glycerone-phosphate | cytosol | 1.1.1.8, 1.1.1.94 | CDC20668.1 | -
CTP:sn-glycerol-3-phosphate cytidylyltransferase | CTP + Glycerol-3-phosphate → PPi + CDPglycerol | cytosol | 2.7.7.39 | - | -
sn-Glycero-3-phosphoethanolamine glycerophosphohydrolase | H2O + Glycerophosphoethanolamine → Aminoethanol + H+ + Glycerol-3-phosphate | cytosol | 3.1.4.2, 3.1.4.46 | CDC19349.1 | -

Subsystem: Glycerophospholipid metabolism